One subsystem of Homo sapiens (matthiaskoenig/cy3sbml), a genome-scale metabolic model of Homo sapiens: 5 reactions and 2 genes.

1. Carnitine O-palmitoyltransferase, EC 2.3.1.21
   L-Carnitine + Palmitoyl-CoA (n-C16:0CoA) -> Coenzyme A + Pmtcrn c  (cytosol)
   Genes: CPT1A [Cpt1a_AT1]

2. C160 reverse, EC 2.3.1.21
   Coenzyme A + Pmtcrn c -> L-Carnitine + Palmitoyl-CoA (n-C16:0CoA)  (cytosol)
   Genes: CPT2 [Cpt2_AT1]

3. Carnitine octadecenoyl transferase
   L-Carnitine + Octadecenoyl-CoA (n-C18:1CoA) -> Coenzyme A + Odecrn c  (cytosol)
   Genes: CPT1A [Cpt1a_AT1]

4. Carnitine octadecenoyl transferase
   Coenzyme A + Odecrn c -> L-Carnitine + Octadecenoyl-CoA (n-C18:1CoA)  (cytosol)
   Genes: CPT2 [Cpt2_AT1]

5. Carnitine O-palmitoyltransferase
   L-Carnitine + Lnlccoa c -> Coenzyme A + Lnlccrn c  (cytosol)
   Genes: CPT1A [Cpt1a_AT1]

Subsystem: Carnitine shuttle